Pathway: Mismatch repair - Rickettsia rickettsii Arizona
KEGG pathway rra03430
Organism: Rickettsia rickettsii Arizona (Prokaryotes > Bacteria > Alphaproteobacteria > Rickettsia)
The steps and any description are KEGG's general ones. This genome's genes are matched to them by orthology.
Class: Genetic Information Processing > Replication and repair

Genes:
RPO_02270: DNA mismatch repair protein MutS [K03555]
mutL (RPO_07520): DNA mismatch repair protein [K03572]
RPO_03525: DNA helicase II [K03657; EC 5.6.2.4]
xseA (RPO_05715): exodeoxyribonuclease VII large subunit [K03601; EC 3.1.11.6]
RPO_02680: exodeoxyribonuclease VII small subunit [K03602; EC 3.1.11.6]
RPO_03920: single-stranded-DNA-specific exonuclease RecJ [K07462; EC 3.1.-.-]
RPO_07165: single-stranded DNA-binding protein [K03111]
dnaE (RPO_06685): DNA polymerase III subunit alpha [K02337; EC 2.7.7.7]
RPO_03280: DNA polymerase III subunit beta [K02338; EC 2.7.7.7]
RPO_07355: DNA polymerase III subunits gamma and tau [K02343; EC 2.7.7.7]
holA (RPO_01355): DNA polymerase III subunit delta [K02340; EC 2.7.7.7]
RPO_01210: DNA polymerase III subunit delta' [K02341; EC 2.7.7.7]
RPO_06225: DNA polymerase III subunit epsilon [K02342; EC 2.7.7.7]
RPO_07440: DNA polymerase III subunit chi [K02339; EC 2.7.7.7]
ligA (RPO_06145): NAD-dependent DNA ligase LigA [K01972; EC 6.5.1.2]
